Glutathione metabolism in an organism or community that the file does not name
Subsystem of 1496.6008.PATRIC.KEGGprot.bhi (csbl/cdifficile_diet_interactions), a genome-scale metabolic model of an organism or community that the file does not name. It holds 8 reactions and 8 genes.
The model file names no subsystems; reactions are grouped by the subsystem or pathway that their identifiers have in BiGG, VMH, KEGG or MetaCyc, so a group may be only a fragment of its pathway.
Identifiers like cdf:CD630_15340 are KEGG genes, often of other species, which seem to stand in for this genome's matching genes.

- R-S-Glutathione + H2O <-> R-S-Cysteinylglycine + L-Glutamate in the cytosol. (5-Glutamyl)-peptide:amino-acid 5-glutamyltransferase (EC 2.3.2.2), encoded by cdf:CD630_15340.
- H2O + GSH <-> L-Glutamate + Cys-Gly in the cytosol. Glutathione Gamma-Glutamylaminopeptidase (EC 2.3.2.2, 3.4.19.13), encoded by cdf:CD630_15340.
- Cys-Gly + H2O <-> Glycine + L-Cysteine in the cytosol. L-cysteinylglycine dipeptidase (EC 3.4.11.1, 3.4.11.2, 3.4.11.23), encoded by ise:JBKA6_1364 or cdf:CD630_07080 or fla:SY85_08705 or cdf:CD630_13000.
- R-S-Cysteinylglycine + H2O <-> R-S-Alanine + Glycine in the cytosol. Cytosol Aminopeptidase (EC 3.4.11.1, 3.4.11.2, 3.4.11.23), encoded by ise:JBKA6_1364 or cdf:CD630_07080 or fla:SY85_08705 or cdf:CD630_13000.
- L-Amino acid + GSH <-> (5-L-Glutamyl)-L-amino acid + Cys-Gly in the cytosol. Glutathione:L-Amino-Acid 5-Glutamyltransferase (EC 2.3.2.2), encoded by cdf:CD630_15340.
- Cadaverine + S-Adenosylmethioninamine <-> Aminopropylcadaverine + H+ + 5-Methylthioadenosine in the cytosol. S-adenosylmethioninamine:cadaverine 3-aminopropyltransferase (EC 2.5.1.16), encoded by cdf:CD630_08900.
- Oxidized glutathione + NADPH + H+ <-> NADP + 2 GSH in the cytosol. Glutathione Reductase (Nadph) (EC 1.6.4.2, 1.8.1.7), encoded by llm:llmg_2331.
- H2O2 + 2 GSH -> 2 H2O + Oxidized glutathione in the cytosol. GLUTATHIONE PEROXIDASE 6 (EC 1.11.1.9), encoded by hyh:D3Y59_01250.